Pathway: Metabolic pathways - Streptomyces pluripotens (part 7 of 9)
KEGG pathway splu01100
Organism: Streptomyces pluripotens (Prokaryotes > Bacteria > Actinomycetota > Streptomyces)
Projected from a reference pathway through KEGG orthologs, so not all of it need apply to this organism.

[Further reactions]
Phosphoenolpyruvate <=> Enolpyruvoyl-2-diphospho-5'-guanosine. Phosphoenolpyruvate + GTP <=> Enolpyruvoyl-2-diphospho-5'-guanosine + Diphosphate (R12646, EC 2.7.7.105). Catalysed by 2-phospho-L-lactate/phosphoenolpyruvate guanylyltransferase: LK06_024120.
Enolpyruvoyl-2-diphospho-5'-guanosine <=> Dehydro coenzyme F420-0. Enolpyruvoyl-2-diphospho-5'-guanosine + 7,8-Didemethyl-8-hydroxy-5-deazariboflavin <=> GMP + Dehydro coenzyme F420-0 (R12648, EC 2.7.8.28). Catalysed by LPPG:FO 2-phospho-L-lactate transferase: LK06_011880.
Dehydro coenzyme F420-0 <=> Coenzyme F420-0. Coenzyme F420-0 + FMN <=> Dehydro coenzyme F420-0 + Reduced FMN (R12720, EC 1.3.8.17). Catalysed by dehydro coenzyme F420 reductase / coenzyme F420-0:L-glutamate ligase / coenzyme F420-1:gamma-L-glutamate ligase: LK06_011885.
Oxaloacetate <=> L-Aspartate. L-Aspartate + H2O + Oxygen <=> Oxaloacetate + Ammonia + Hydrogen peroxide (R00357, EC 1.4.3.16). Catalysed by L-aspartate oxidase: LK06_013660.
2-Oxoglutarate <=> Succinyl-CoA. 2-Oxoglutarate + CoA + NAD+ <=> Succinyl-CoA + CO2 + NADH + H+ (R08549, EC 1.2.1.105). Catalysed by dihydrolipoyl dehydrogenase: LK06_007780; multifunctional 2-oxoglutarate metabolism enzyme: LK06_022575.
D-Glutamate <=> D-Glutamine. D-Glutamine + H2O <=> D-Glutamate + Ammonia (R01579, EC 3.5.1.2). Catalysed by glutaminase: LK06_030215; phosphoribosylformylglycinamidine synthase subunit PurQ / glutaminase: LK06_016955.
(3S)-Citramalyl-CoA <=> (S)-2-Methylmalate. Succinyl-CoA + (S)-2-Methylmalate <=> Succinate + (3S)-Citramalyl-CoA (R03154, EC 2.8.3.22). Catalysed by itaconate CoA-transferase: LK06_005395.
trans,trans-Farnesyl diphosphate <=> (1E,4S,5E,7R)-Germacra-1(10),5-dien-11-ol. trans,trans-Farnesyl diphosphate + H2O <=> (1E,4S,5E,7R)-Germacra-1(10),5-dien-11-ol + Diphosphate (R07647, EC 4.2.3.22). Catalysed by germacradienol/geosmin synthase: LK06_026700.
2-Methylpropanoyl-CoA <=> 2-Methylprop-2-enoyl-CoA. 2-Methylpropanoyl-CoA + Acceptor <=> 2-Methylprop-2-enoyl-CoA + Reduced acceptor (R02661, EC 1.3.8.5, 1.3.8.7). Catalysed by acyl-CoA dehydrogenase: LK06_005280, LK06_026025, LK06_029065; short-chain 2-methylacyl-CoA dehydrogenase: LK06_010705.
2-Methylprop-2-enoyl-CoA <=> (S)-3-Hydroxyisobutyryl-CoA. 2-Methylprop-2-enoyl-CoA + H2O <=> (S)-3-Hydroxyisobutyryl-CoA (R04224, EC 4.2.1.17). Catalysed by enoyl-CoA hydratase: LK06_023620; 3-hydroxyacyl-CoA dehydrogenase / enoyl-CoA hydratase / 3-hydroxybutyryl-CoA epimerase: LK06_028495.
(S)-3-Hydroxyisobutyrate <=> (S)-Methylmalonate semialdehyde. (S)-3-Hydroxyisobutyrate + NAD+ <=> (S)-Methylmalonate semialdehyde + NADH + H+ (R05066, EC 1.1.1.31). Catalysed by 3-hydroxyisobutyrate dehydrogenase: LK06_019555.
(S)-Methylmalonate semialdehyde <=> Propanoyl-CoA. (S)-Methylmalonate semialdehyde + CoA + NAD+ <=> Propanoyl-CoA + CO2 + NADH + H+ (R00935, EC 1.2.1.27). Catalysed by malonate-semialdehyde dehydrogenase (acetylating) / methylmalonate-semialdehyde dehydrogenase: LK06_010415.
(S)-Methylmalonate semialdehyde <=> Methylmalonate. (S)-Methylmalonate semialdehyde + NAD+ + H2O <=> Methylmalonate + NADH + H+ (R03869, EC 1.2.1.3). Catalysed by aldehyde dehydrogenase (NAD+): LK06_005360, LK06_008545, LK06_013825, LK06_020725.
(S)-Methylmalonate semialdehyde <=> L-3-Aminoisobutanoate. L-3-Aminoisobutanoate + 2-Oxoglutarate <=> (S)-Methylmalonate semialdehyde + L-Glutamate (R04188, EC 2.6.1.22). Catalysed by 4-aminobutyrate aminotransferase / (S)-3-amino-2-methylpropionate transaminase / 5-aminovalerate transaminase: LK06_024580.
2-Methylpropanoyl-CoA <=> [Dihydrolipoyllysine-residue (2-methylpropanoyl)transferase] S-(2-methylpropanoyl)dihydrolipoyllysine. 2-Methylpropanoyl-CoA + Enzyme N6-(dihydrolipoyl)lysine <=> CoA + [Dihydrolipoyllysine-residue (2-methylpropanoyl)transferase] S-(2-methylpropanoyl)dihydrolipoyllysine (R02662, EC 2.3.1.168). Catalysed by 2-oxoisovalerate dehydrogenase E2 component (dihydrolipoyl transacylase): LK06_015335, LK06_015400.
Phenylpyruvate <=> 2-Hydroxyphenylacetate. Phenylpyruvate + Oxygen <=> 2-Hydroxyphenylacetate + CO2 (R01372, EC 1.13.11.27). Catalysed by 4-hydroxyphenylpyruvate dioxygenase: LK06_011270.
2-Phenylacetamide <=> Phenylacetic acid. 2-Phenylacetamide + H2O <=> Phenylacetic acid + Ammonia (R02540, EC 3.5.1.4). Catalysed by amidase: LK06_001505, LK06_001745, LK06_021065.
Maleylpyruvate <=> 3-Fumarylpyruvate (R03868, EC 5.2.1.4). Catalysed by maleylpyruvate isomerase: LK06_006660.
L-Phenylalanine <=> 2-Phenylacetamide. L-Phenylalanine + Oxygen <=> 2-Phenylacetamide + CO2 (R00698, EC 1.11.1.21). Catalysed by catalase-peroxidase: LK06_000600.
L-Tyrosine + 3,4-Dihydroxy-L-phenylalanine <=> Dopaquinone. 3,4-Dihydroxy-L-phenylalanine + L-Tyrosine + Oxygen <=> Dopaquinone + 3,4-Dihydroxy-L-phenylalanine + H2O (R02078, EC 1.14.18.1). Catalysed by tyrosinase: LK06_010265, LK06_030665.
3-(4-Hydroxyphenyl)pyruvate <=> (S)-4-Hydroxymandelate. 3-(4-Hydroxyphenyl)pyruvate + Oxygen <=> (S)-4-Hydroxymandelate + CO2 (R06632, EC 1.13.11.46). Catalysed by 4-hydroxymandelate synthase: LK06_002715, LK06_031630.
(S)-4-Hydroxymandelate <=> 4-Hydroxyphenylglyoxylate. (S)-4-Hydroxymandelate + Oxygen <=> 4-Hydroxyphenylglyoxylate + Hydrogen peroxide (R06633, EC 1.1.3.46). Catalysed by 4-hydroxymandelate oxidase: LK06_031590.
4-Hydroxyphenylglyoxylate <=> L-4-Hydroxyphenylglycine. 4-Hydroxyphenylglyoxylate + L-Tyrosine <=> L-4-Hydroxyphenylglycine + 3-(4-Hydroxyphenyl)pyruvate (R06626, EC 2.6.1.103). Catalysed by (S)-3,5-dihydroxyphenylglycine transaminase: LK06_002720, LK06_031575.
Mandelonitrile <=> Prunasin. Prunasin + H2O <=> Mandelonitrile + D-Glucose (R02558, EC 3.2.1.21). Catalysed by beta-glucosidase: LK06_009370, LK06_010800.
Prunasin <=> Amygdalin. Prunasin + D-Glucose <=> Amygdalin + H2O (R02985, EC 3.2.1.21). Catalysed by beta-glucosidase: LK06_009370, LK06_010800.
Quercetin <=> Isoquercitrin. Isoquercitrin + H2O <=> Quercetin + beta-D-Glucose (R13065, EC 3.2.1.21). Catalysed by beta-glucosidase: LK06_009370, LK06_010800.
4-Hydroxy-3-methoxy-benzaldehyde <=> Vanillate. 4-Hydroxy-3-methoxy-benzaldehyde + NAD+ + H2O <=> Vanillate + NADH + H+ (R05699, EC 1.2.1.67). Catalysed by vanillin dehydrogenase: LK06_028975.
4-Coumaryl alcohol <=> p-Hydroxyphenyl lignin (R04007, EC 1.11.1.21). Catalysed by catalase-peroxidase: LK06_000600.
Coniferyl alcohol <=> Guaiacyl lignin (R02596, EC 1.11.1.21). Catalysed by catalase-peroxidase: LK06_000600.
Sinapyl alcohol <=> Syringyl lignin (R03919, EC 1.11.1.21). Catalysed by catalase-peroxidase: LK06_000600.
Itaconate <=> Itaconyl-CoA. ATP + Itaconate + CoA <=> ADP + Orthophosphate + Itaconyl-CoA (R02404, EC 6.2.1.5). Catalysed by succinyl-CoA synthetase alpha subunit: LK06_020265; succinyl-CoA synthetase beta subunit: LK06_020260.
Itaconate <=> Itaconyl-CoA. Succinyl-CoA + Itaconate <=> Succinate + Itaconyl-CoA (R02407, EC 2.8.3.-). Catalysed by itaconate CoA-transferase: LK06_005395.
2-Deoxy-5-keto-D-gluconic acid 6-phosphate <=> 2-Deoxy-5-keto-D-gluconic acid. 2-Deoxy-5-keto-D-gluconic acid + ATP <=> 2-Deoxy-5-keto-D-gluconic acid 6-phosphate + ADP (R05661, EC 2.7.1.92). Catalysed by 5-dehydro-2-deoxygluconokinase: LK06_010435.
D-Fructose 6-phosphate <=> D-Fructose 1,6-bisphosphate. Diphosphate + D-Fructose 6-phosphate <=> Orthophosphate + D-Fructose 1,6-bisphosphate (R00764, EC 2.7.1.90). Catalysed by ATP-dependent phosphofructokinase / diphosphate-dependent phosphofructokinase: LK06_002260, LK06_007470, LK06_023475.
D-Ribulose 5-phosphate <=> D-Ribulose. ATP + D-Ribulose <=> ADP + D-Ribulose 5-phosphate (R01526, EC 2.7.1.47). Catalysed by D-ribulokinase: LK06_031455.
GTP <=> Guanosine 3'-diphosphate 5'-triphosphate. ATP + GTP <=> AMP + Guanosine 3'-diphosphate 5'-triphosphate (R00429, EC 2.7.6.5). Catalysed by GTP diphosphokinase / guanosine-3',5'-bis(diphosphate) 3'-diphosphatase: LK06_004255, LK06_025065.
Guanosine 3'-diphosphate 5'-triphosphate <=> Guanosine 3',5'-bis(diphosphate). Guanosine 3'-diphosphate 5'-triphosphate + H2O <=> Guanosine 3',5'-bis(diphosphate) + Orthophosphate (R03409, EC 3.6.1.11, 3.6.1.40). Catalysed by exopolyphosphatase / guanosine-5'-triphosphate,3'-diphosphate pyrophosphatase: LK06_013535, LK06_019885.
Guanosine 3',5'-bis(diphosphate) <=> GDP. Guanosine 3',5'-bis(diphosphate) + H2O <=> GDP + Diphosphate (R00336, EC 3.1.7.2). Catalysed by GTP diphosphokinase / guanosine-3',5'-bis(diphosphate) 3'-diphosphatase: LK06_004255, LK06_025065.
GDP <=> GTP. GTP + Pyruvate <=> GDP + Phosphoenolpyruvate (R00430, EC 2.7.1.40). Catalysed by pyruvate kinase: LK06_006920, LK06_023460.
GTP <=> 3',5'-Cyclic GMP. GTP <=> 3',5'-Cyclic GMP + Diphosphate (R00434, EC 4.6.1.1). Catalysed by adenylate cyclase: LK06_020795.
Guanine <=> GMP. GMP + Diphosphate <=> Guanine + 5-Phospho-alpha-D-ribose 1-diphosphate (R01229, EC 2.4.2.8). Catalysed by hypoxanthine phosphoribosyltransferase: LK06_013765.
Xanthine <=> Xanthosine 5'-phosphate. Xanthosine 5'-phosphate + Diphosphate <=> Xanthine + 5-Phospho-alpha-D-ribose 1-diphosphate (R02142, EC 2.4.2.8). Catalysed by hypoxanthine phosphoribosyltransferase: LK06_013765.
Xanthosine 5'-phosphate <=> Xanthosine. Xanthosine 5'-phosphate + H2O <=> Xanthosine + Orthophosphate (R02719, EC 3.1.3.5). Catalysed by 5'-nucleotidase: LK06_004915; 5'-nucleotidase: LK06_010980.
Xanthosine <=> Xanthine. Xanthosine + Orthophosphate <=> Xanthine + alpha-D-Ribose 1-phosphate (R02297, EC 2.4.2.1). Catalysed by purine-nucleoside phosphorylase: LK06_020745.
dGTP <=> dGMP. dGTP + H2O <=> dGMP + Diphosphate (R01855, EC 3.6.1.-). Catalysed by XTP/dITP diphosphohydrolase: LK06_011080.
dGTP <=> Deoxyguanosine. dGTP + H2O <=> Deoxyguanosine + Triphosphate (R01856, EC 3.1.5.1). Catalysed by dGTPase: LK06_009170.
Deoxyguanosine <=> dGMP. dGMP + H2O <=> Deoxyguanosine + Orthophosphate (R01968, EC 3.1.3.5). Catalysed by 5'-nucleotidase: LK06_004915; 5'-nucleotidase: LK06_010980.
Deoxyguanosine <=> Guanine. Deoxyguanosine + Orthophosphate <=> Guanine + 2-Deoxy-D-ribose 1-phosphate (R01969, EC 2.4.2.1). Catalysed by purine-nucleoside phosphorylase: LK06_020745.
Tetrahydrofolate <=> 10-Formyltetrahydrofolate. 10-Formyltetrahydrofolate + H2O <=> Formate + Tetrahydrofolate (R00944, EC 3.5.1.10). Catalysed by formyltetrahydrofolate deformylase: LK06_018690.
Folinic acid <=> 5,10-Methenyltetrahydrofolate. ATP + Folinic acid + H+ <=> ADP + Orthophosphate + 5,10-Methenyltetrahydrofolate (R02301, EC 6.3.3.2). Catalysed by 5-formyltetrahydrofolate cyclo-ligase: LK06_019290, LK06_019415.
Tetrahydrofolate <=> 10-Formyltetrahydrofolate. L-Methionyl-tRNA + 10-Formyltetrahydrofolate <=> Tetrahydrofolate + N-Formylmethionyl-tRNA (R03940, EC 2.1.2.9). Catalysed by methionyl-tRNA formyltransferase: LK06_004065.
Tetrahydrofolate <=> 5,10-Methenyltetrahydrofolate. 5'-Phosphoribosylglycinamide + 5,10-Methenyltetrahydrofolate + H2O <=> 5'-Phosphoribosyl-N-formylglycinamide + Tetrahydrofolate (R04326, EC 2.1.2.2). Catalysed by phosphoribosylglycinamide formyltransferase 1: LK06_020285.
Thiosulfate <=> Sulfite. Thiosulfate + Cyanide ion <=> Sulfite + Thiocyanate (R01931, EC 2.8.1.1). Catalysed by thiosulfate/3-mercaptopyruvate sulfurtransferase: LK06_017555, LK06_025350.
Adenylyl sulfate <=> P1,P4-Bis(5'-adenosyl)tetraphosphate. Adenylyl sulfate + ATP <=> Sulfate + P1,P4-Bis(5'-adenosyl)tetraphosphate (R01618, EC 2.7.7.53). Catalysed by ATP adenylyltransferase: LK06_004350.
AMP <=> Adenosine. ATP + Adenosine <=> ADP + AMP (R00185, EC 2.7.1.20). Catalysed by adenosine kinase: LK06_007650.
Adenosine <=> Adenine. Adenosine + Orthophosphate <=> Adenine + alpha-D-Ribose 1-phosphate (R01561, EC 2.4.2.1). Catalysed by purine-nucleoside phosphorylase: LK06_020745; purine-nucleoside/S-methyl-5'-thioadenosine phosphorylase / adenosine deaminase: LK06_007270.
AMP <=> Adenine. AMP + Diphosphate <=> Adenine + 5-Phospho-alpha-D-ribose 1-diphosphate (R00190, EC 2.4.2.7). Catalysed by adenine phosphoribosyltransferase: LK06_004265.
P1,P4-Bis(5'-adenosyl)tetraphosphate <=> ADP. ADP + ATP <=> Orthophosphate + P1,P4-Bis(5'-adenosyl)tetraphosphate (R00126, EC 2.7.7.53). Catalysed by ATP adenylyltransferase: LK06_004350.
ATP <=> 3',5'-Cyclic AMP. ATP <=> 3',5'-Cyclic AMP + Diphosphate (R00089, EC 4.6.1.1). Catalysed by adenylate cyclase: LK06_020795.
dATP <=> dADP. dATP + Pyruvate <=> dADP + Phosphoenolpyruvate (R01138, EC 2.7.1.40). Catalysed by pyruvate kinase: LK06_006920, LK06_023460.
dADP <=> dAMP. ATP + dAMP <=> ADP + dADP (R01547, EC 2.7.4.3). Catalysed by adenylate kinase: LK06_012175.
dAMP <=> Deoxyadenosine. dAMP + H2O <=> Deoxyadenosine + Orthophosphate (R02088, EC 3.1.3.5). Catalysed by 5'-nucleotidase: LK06_004915; 5'-nucleotidase: LK06_010980.
Deoxyadenosine <=> Deoxyinosine. Deoxyadenosine + H2O <=> Deoxyinosine + Ammonia (R02556, EC 3.5.4.4). Catalysed by adenosine deaminase: LK06_012450, LK06_020670, LK06_030590.
Deoxyadenosine <=> Adenine. Deoxyadenosine + Orthophosphate <=> Adenine + 2-Deoxy-D-ribose 1-phosphate (R02557, EC 2.4.2.1). Catalysed by purine-nucleoside phosphorylase: LK06_020745.
Sulfite <=> Hydrogen sulfide. Sulfite + 3 NADH + 3 H+ <=> Hydrogen sulfide + 3 NAD+ + 3 H2O (R10146). Catalysed by anaerobic sulfite reductase subunit B: LK06_000335.
Methanesulfonic acid <=> Sulfite. Methanesulfonic acid + Reduced FMN + Oxygen <=> FMN + Sulfite + H2O + Formaldehyde (R10206, EC 1.14.14.34, 1.14.14.5). Catalysed by FMN reductase: LK06_029090; alkanesulfonate monooxygenase: LK06_002695.
L-Methionine <=> Methanethiol. L-Methionine + H2O <=> Methanethiol + Ammonia + 2-Oxobutanoate (R00654, EC 4.4.1.11). Catalysed by methionine-gamma-lyase: LK06_002880.
Cob(I)yrinate a,c diamide <=> Adenosyl cobyrinate a,c diamide. Cob(I)yrinate a,c diamide + ATP <=> Adenosyl cobyrinate a,c diamide + Triphosphate (R05220, EC 2.5.1.17). Catalysed by cob(I)alamin adenosyltransferase: LK06_023265; cob(I)alamin adenosyltransferase: LK06_006235.
1-(5'-Phosphoribosyl)-5-amino-4-imidazolecarboxamide <=> 5-Amino-4-imidazolecarboxyamide. 1-(5'-Phosphoribosyl)-5-amino-4-imidazolecarboxamide + Diphosphate <=> 5-Amino-4-imidazolecarboxyamide + 5-Phospho-alpha-D-ribose 1-diphosphate (R04378, EC 2.4.2.7). Catalysed by adenine phosphoribosyltransferase: LK06_004265.
Hypoxanthine <=> Deoxyinosine. Deoxyinosine + Orthophosphate <=> Hypoxanthine + 2-Deoxy-D-ribose 1-phosphate (R02748, EC 2.4.2.1). Catalysed by purine-nucleoside phosphorylase: LK06_020745.
IMP <=> Hypoxanthine. IMP + Diphosphate <=> Hypoxanthine + 5-Phospho-alpha-D-ribose 1-diphosphate (R01132, EC 2.4.2.8). Catalysed by hypoxanthine phosphoribosyltransferase: LK06_013765.
IMP <=> GMP. IMP + Ammonia + NADP+ <=> GMP + NADPH + H+ (R01134, EC 1.7.1.7). Catalysed by GMP reductase: LK06_004045.
Dimethylallyl diphosphate <=> tRNA containing 6-isopentenyladenosine. Dimethylallyl diphosphate + tRNA adenine <=> Diphosphate + tRNA containing 6-isopentenyladenosine (R01122, EC 2.5.1.75). Catalysed by tRNA dimethylallyltransferase: LK06_025050.
3-Methyl-2-oxobutanoic acid <=> L-Valine. L-Valine + Pyruvate <=> 3-Methyl-2-oxobutanoic acid + L-Alanine (R01215, EC 2.6.1.66). Catalysed by alanine-synthesizing transaminase: LK06_021105, LK06_027310.
3-Methyl-2-oxobutanoic acid <=> L-Valine. L-Valine + H2O + NAD+ <=> 3-Methyl-2-oxobutanoic acid + Ammonia + NADH + H+ (R01434, EC 1.4.1.23). Catalysed by valine dehydrogenase (NAD+): LK06_016990.
3-Methyl-2-oxobutanoic acid <=> [Dihydrolipoyllysine-residue (2-methylpropanoyl)transferase] S-(2-methylpropanoyl)dihydrolipoyllysine. 3-Methyl-2-oxobutanoic acid + Enzyme N6-(lipoyl)lysine <=> [Dihydrolipoyllysine-residue (2-methylpropanoyl)transferase] S-(2-methylpropanoyl)dihydrolipoyllysine + CO2 (R01701, EC 1.2.4.4). Catalysed by 2-oxoisovalerate dehydrogenase E1 component subunit alpha: LK06_015345, LK06_015410; 2-oxoisovalerate dehydrogenase E1 component subunit beta: LK06_015340, LK06_015405.
2-Oxobutanoate <=> Propanoyl-CoA. 2-Oxobutanoate + CoA <=> Propanoyl-CoA + Formate (R06987, EC 2.3.1.54). Catalysed by formate C-acetyltransferase: LK06_029160.
2-Oxobutanoate <=> 2-(alpha-Hydroxypropyl)thiamine diphosphate. 2-Oxobutanoate + Thiamin diphosphate <=> 2-(alpha-Hydroxypropyl)thiamine diphosphate + CO2 (R10996, EC 1.2.4.4). Catalysed by 2-oxoisovalerate dehydrogenase E1 component subunit alpha: LK06_015345, LK06_015410; 2-oxoisovalerate dehydrogenase E1 component subunit beta: LK06_015340, LK06_015405.
2-(alpha-Hydroxypropyl)thiamine diphosphate <=> Enzyme N6-(S-propyldihydrolipoyl)lysine. 2-(alpha-Hydroxypropyl)thiamine diphosphate + Enzyme N6-(lipoyl)lysine <=> Enzyme N6-(S-propyldihydrolipoyl)lysine + Thiamin diphosphate (R10997, EC 1.2.4.4). Catalysed by 2-oxoisovalerate dehydrogenase E1 component subunit alpha: LK06_015345, LK06_015410; 2-oxoisovalerate dehydrogenase E1 component subunit beta: LK06_015340, LK06_015405.
(S)-3-Methyl-2-oxopentanoic acid <=> [Dihydrolipoyllysine-residue (2-methylpropanoyl)transferase] S-(2-methylbutanoyl)dihydrolipoyllysine. (S)-3-Methyl-2-oxopentanoic acid + Enzyme N6-(lipoyl)lysine <=> [Dihydrolipoyllysine-residue (2-methylpropanoyl)transferase] S-(2-methylbutanoyl)dihydrolipoyllysine + CO2 (R04225, EC 1.2.4.4). Catalysed by 2-oxoisovalerate dehydrogenase E1 component subunit alpha: LK06_015345, LK06_015410; 2-oxoisovalerate dehydrogenase E1 component subunit beta: LK06_015340, LK06_015405.
(S)-2-Methylbutanoyl-CoA <=> [Dihydrolipoyllysine-residue (2-methylpropanoyl)transferase] S-(2-methylbutanoyl)dihydrolipoyllysine. (S)-2-Methylbutanoyl-CoA + Enzyme N6-(dihydrolipoyl)lysine <=> CoA + [Dihydrolipoyllysine-residue (2-methylpropanoyl)transferase] S-(2-methylbutanoyl)dihydrolipoyllysine (R03174, EC 2.3.1.168). Catalysed by 2-oxoisovalerate dehydrogenase E2 component (dihydrolipoyl transacylase): LK06_015335, LK06_015400.
alpha-D-Glucose <=> D-Fructose (R00878, EC 5.3.1.5). Catalysed by xylose isomerase: LK06_029480.
D-Fructose <=> D-Fructose 6-phosphate. ATP + D-Fructose <=> ADP + D-Fructose 6-phosphate (R00760, EC 2.7.1.4). Catalysed by fructokinase: LK06_006650.
D-Fructose 1-phosphate <=> Glycerone phosphate. D-Fructose 1-phosphate <=> Glycerone phosphate + D-Glyceraldehyde (R02568, EC 4.1.2.13). Catalysed by fructose-bisphosphate aldolase, class II: LK06_014575, LK06_029880.
alpha-D-Glucose <=> beta-D-Glucose (R01602, EC 5.1.3.3). Catalysed by aldose 1-epimerase: LK06_014585.
beta-D-Glucose <=> beta-D-Glucose 6-phosphate. ATP + beta-D-Glucose <=> ADP + beta-D-Glucose 6-phosphate (R01600, EC 2.7.1.2). Catalysed by glucokinase: LK06_000370, LK06_007510, LK06_027460, LK06_029825.
beta-D-Glucose <=> beta-D-Glucose 6-phosphate. Polyphosphate + beta-D-Glucose <=> Polyphosphate + beta-D-Glucose 6-phosphate (R02187, EC 2.7.1.63). Catalysed by polyphosphate glucokinase: LK06_021445.
alpha-D-Glucose 6-phosphate <=> alpha-D-Glucose. Protein N(pi)-phospho-L-histidine + D-Glucose <=> Protein histidine + alpha-D-Glucose 6-phosphate (R02738, EC 2.7.1.199). Catalysed by sugar PTS system EIIA component: LK06_003695.
CTP <=> CMP. CTP + H2O <=> CMP + Diphosphate (R00515, EC 3.6.1.-). Catalysed by nucleoside triphosphate pyrophosphatase: LK06_020775.
CMP <=> Cytidine. CMP + H2O <=> Cytidine + Orthophosphate (R00511, EC 3.1.3.5). Catalysed by 5'-nucleotidase: LK06_004915; 5'-nucleotidase: LK06_010980.
Cytidine <=> Uridine. Cytidine + H2O <=> Uridine + Ammonia (R01878, EC 3.5.4.5). Catalysed by cytidine deaminase: LK06_020630.
Uracil <=> Cytosine. Cytosine + H2O <=> Uracil + Ammonia (R00974, EC 3.5.4.1). Catalysed by cytosine/creatinine deaminase: LK06_012500; cytosine/creatinine deaminase: LK06_013050.
Uracil <=> Pseudouridine 5'-phosphate. Uracil + D-Ribose 5-phosphate <=> Pseudouridine 5'-phosphate + H2O (R01055, EC 4.2.1.70). Catalysed by pseudouridylate synthase: LK06_006720.
CMP <=> Cytidine. ATP + Cytidine <=> ADP + CMP (R00513, EC 2.7.1.48). Catalysed by uridine kinase: LK06_020710.
CMP <=> Cytidine. UTP + Cytidine <=> UDP + CMP (R00516). Catalysed by uridine kinase: LK06_020710.
CMP <=> Cytidine. GTP + Cytidine <=> GDP + CMP (R00517, EC 2.7.1.48). Catalysed by uridine kinase: LK06_020710.
CMP <=> Cytidine. dATP + Cytidine <=> dADP + CMP (R01548). Catalysed by uridine kinase: LK06_020710.
CMP <=> Cytidine. dGTP + Cytidine <=> dGDP + CMP (R02091). Catalysed by uridine kinase: LK06_020710.
CMP <=> Cytidine. dCTP + Cytidine <=> dCDP + CMP (R02371). Catalysed by uridine kinase: LK06_020710.
CMP <=> Cytidine. dUTP + Cytidine <=> dUDP + CMP (R02372). Catalysed by uridine kinase: LK06_020710.
CDP <=> CMP. ATP + CMP <=> ADP + CDP (R00512, EC 2.7.4.25). Catalysed by CMP/dCMP kinase: LK06_005635.
dCTP <=> dUTP. dCTP + H2O <=> dUTP + Ammonia (R02325, EC 3.5.4.13). Catalysed by dCTP deaminase: LK06_014755.
dUDP <=> dUMP. ATP + dUMP <=> ADP + dUDP (R02098, EC 2.7.4.9). Catalysed by dTMP kinase: LK06_013940.
L-Serine <=> Dehydroalanine. L-Serine <=> Dehydroalanine + H2O (R00590, EC 4.3.1.17). Catalysed by L-serine dehydratase: LK06_023655.
L-Serine <=> L-Cysteine. L-Serine + Hydrogen sulfide <=> L-Cysteine + H2O (R00891, EC 4.2.1.22). Catalysed by cystathionine beta-synthase: LK06_019965.
L-Serine <=> 5,10-Methylenetetrahydromethanopterin. L-Serine + 5,6,7,8-Tetrahydromethanopterin <=> 5,10-Methylenetetrahydromethanopterin + Glycine + H2O (R09099, EC 2.1.2.1). Catalysed by glycine hydroxymethyltransferase: LK06_020415, LK06_023180, LK06_023660.
D-Glycerate <=> 2-Hydroxy-3-oxopropanoate. D-Glycerate + NAD+ <=> 2-Hydroxy-3-oxopropanoate + NADH + H+ (R01745, EC 1.1.1.60). Catalysed by 2-hydroxy-3-oxopropionate reductase: LK06_027245.
D-Glycerate <=> 2-Hydroxy-3-oxopropanoate. D-Glycerate + NADP+ <=> 2-Hydroxy-3-oxopropanoate + NADPH + H+ (R01747, EC 1.1.1.60). Catalysed by 2-hydroxy-3-oxopropionate reductase: LK06_027245.
Chitin <=> N-Acetyl-D-glucosamine. Chitin + H2O <=> N-Acetyl-D-glucosamine + Chitin (R01206, EC 3.2.1.14). Catalysed by chitinase: LK06_000660, LK06_023240.
Chitosan <=> D-Glucosaminide. Chitosan + H2O <=> D-Glucosaminide + Chitosan (R02833, EC 3.2.1.132). Catalysed by chitosanase: LK06_031025.
Chitin <=> Chitobiose. Chitin + H2O <=> Chitobiose + Chitin (R02334, EC 3.2.1.14). Catalysed by chitinase: LK06_000660, LK06_023240.
Chitobiose <=> N-Acetyl-D-glucosamine. Chitobiose + H2O <=> 2 N-Acetyl-D-glucosamine (R00022, EC 3.2.1.52). Catalysed by beta-N-acetylhexosaminidase: LK06_010620, LK06_026060; hexosaminidase: LK06_011380, LK06_020490.
Uroporphyrinogen I <=> Coproporphyrinogen I. Uroporphyrinogen I <=> Coproporphyrinogen I + 4 CO2 (R04972, EC 4.1.1.37). Catalysed by uroporphyrinogen decarboxylase: LK06_026495.
Protoporphyrin <=> Magnesium protoporphyrin. ATP + Protoporphyrin + Magnesium cation + H2O <=> ADP + Orthophosphate + Magnesium protoporphyrin + 2 H+ (R03877, EC 6.6.1.1). Catalysed by magnesium chelatase subunit D: LK06_006230.
Heme <=> Heme O. Heme + H2O + trans,trans-Farnesyl diphosphate <=> Heme O + Diphosphate (R07411, EC 2.5.1.141). Catalysed by heme o synthase: LK06_006510.
Heme O <=> Heme A. Heme O + H2O + 2 Acceptor <=> Heme A + 2 Reduced acceptor (R07412, EC 1.17.99.9). Catalysed by heme a synthase: LK06_006490.
Heme <=> Biliverdin. Heme + 6 Reduced ferredoxin + 3 Oxygen + 6 H+ <=> Biliverdin + Fe2+ + CO + 6 Oxidized ferredoxin + 3 H2O (R11579, EC 1.14.15.20). Catalysed by heme oxygenase (biliverdin-producing, ferredoxin): LK06_008270.
Hydroxyproline <=> L-1-Pyrroline-3-hydroxy-5-carboxylate. Hydroxyproline + NAD+ <=> L-1-Pyrroline-3-hydroxy-5-carboxylate + NADH + H+ (R03291, EC 1.5.1.2). Catalysed by pyrroline-5-carboxylate reductase: LK06_013485.
Hydroxyproline <=> L-1-Pyrroline-3-hydroxy-5-carboxylate. Hydroxyproline + NADP+ <=> L-1-Pyrroline-3-hydroxy-5-carboxylate + NADPH + H+ (R03293, EC 1.5.1.2). Catalysed by pyrroline-5-carboxylate reductase: LK06_013485.
L-Proline <=> D-Proline (R01255, EC 5.1.1.4). Catalysed by proline racemase: LK06_002140.
alpha-D-Ribose 1-phosphate <=> D-Ribose 5-phosphate (R01057, EC 5.4.2.2). Catalysed by phosphoglucomutase: LK06_031030.
UMP <=> UTP. UTP + H2O <=> UMP + Diphosphate (R00662, EC 3.6.1.-). Catalysed by nucleoside triphosphate pyrophosphatase: LK06_020775.
UMP <=> Uridine. UMP + H2O <=> Uridine + Orthophosphate (R00963, EC 3.1.3.5). Catalysed by 5'-nucleotidase: LK06_004915; 5'-nucleotidase: LK06_010980.
UMP <=> Uracil. UMP + Diphosphate <=> Uracil + 5-Phospho-alpha-D-ribose 1-diphosphate (R00966, EC 2.4.2.9). Catalysed by uracil phosphoribosyltransferase: LK06_016645; pyrimidine operon attenuation protein / uracil phosphoribosyltransferase: LK06_004140.
UMP <=> Uridine. UTP + Uridine <=> UDP + UMP (R00967). Catalysed by uridine kinase: LK06_020710.
UMP <=> Uridine. GTP + Uridine <=> GDP + UMP (R00968, EC 2.7.1.48). Catalysed by uridine kinase: LK06_020710.
UMP <=> Uridine. ITP + Uridine <=> IDP + UMP (R00970). Catalysed by uridine kinase: LK06_020710.
UMP <=> Uridine. dGTP + Uridine <=> dGDP + UMP (R01880). Catalysed by uridine kinase: LK06_020710.
UMP <=> Uridine. dTTP + Uridine <=> dTDP + UMP (R02097). Catalysed by uridine kinase: LK06_020710.
UMP <=> Uridine. dCTP + Uridine <=> dCDP + UMP (R02327). Catalysed by uridine kinase: LK06_020710.
UMP <=> Uridine. dUTP + Uridine <=> dUDP + UMP (R02332). Catalysed by uridine kinase: LK06_020710.
Riboflavin <=> FMN. FMN + H2O <=> Riboflavin + Orthophosphate (R00548, EC 3.1.3.102). Catalysed by FMN hydrolase / 5-amino-6-(5-phospho-D-ribitylamino)uracil phosphatase: LK06_008190.
Thiamin diphosphate <=> Thiamin monophosphate. Thiamin diphosphate + H2O <=> Thiamin monophosphate + Orthophosphate (R00615, EC 3.6.1.-). Catalysed by ribosome biogenesis GTPase / thiamine phosphate phosphatase: LK06_022280, LK06_026950.
Thiamin diphosphate <=> Thiamin triphosphate. Thiamin diphosphate + ADP <=> Thiamin triphosphate + AMP (R11319, EC 2.7.4.3). Catalysed by adenylate kinase: LK06_012175.
1-Phosphatidyl-D-myo-inositol <=> Inositol 1-phosphate. 1-Phosphatidyl-D-myo-inositol + H2O <=> Inositol 1-phosphate + 1,2-Diacyl-sn-glycerol (R03332, EC 3.1.4.3). Catalysed by phospholipase C: LK06_000590, LK06_028370, LK06_031235.
Inositol 1-phosphate <=> myo-Inositol. Inositol 1-phosphate + H2O <=> myo-Inositol + Orthophosphate (R01185, EC 3.1.3.25). Catalysed by myo-inositol-1(or 4)-monophosphatase: LK06_008655, LK06_025370.
myo-Inositol <=> 2,4,6/3,5-Pentahydroxycyclohexanone. myo-Inositol + NAD+ <=> 2,4,6/3,5-Pentahydroxycyclohexanone + NADH + H+ (R01183, EC 1.1.1.18). Catalysed by myo-inositol 2-dehydrogenase / D-chiro-inositol 1-dehydrogenase: LK06_027435, LK06_028920.
2,4,6/3,5-Pentahydroxycyclohexanone <=> 3D-3,5/4-Trihydroxycyclohexane-1,2-dione. 2,4,6/3,5-Pentahydroxycyclohexanone <=> 3D-3,5/4-Trihydroxycyclohexane-1,2-dione + H2O (R02782, EC 4.2.1.44). Catalysed by inosose dehydratase: LK06_028910.
3D-3,5/4-Trihydroxycyclohexane-1,2-dione <=> 5-Deoxy-D-glucuronate. 3D-3,5/4-Trihydroxycyclohexane-1,2-dione + H2O <=> 5-Deoxy-D-glucuronate (R08603, EC 3.7.1.22). Catalysed by 3D-(3,5/4)-trihydroxycyclohexane-1,2-dione acylhydrolase (decyclizing): LK06_010420.
5-Deoxy-D-glucuronate <=> 2-Deoxy-5-keto-D-gluconic acid (R08503, EC 5.3.1.30). Catalysed by 5-deoxy-glucuronate isomerase: LK06_010425.
1-Phosphatidyl-D-myo-inositol <=> Phosphatidyl-myo-inositol monomannoside. GDP-D-mannose + 1-Phosphatidyl-D-myo-inositol <=> GDP + Phosphatidyl-myo-inositol monomannoside (R12038, EC 2.4.1.345). Catalysed by phosphatidyl-myo-inositol alpha-mannosyltransferase: LK06_004325.
Triacylated phosphatidyl-myo-inositol monomannoside <=> Triacylated phosphatidyl-myo-inositol dimannoside. GDP-D-mannose + Triacylated phosphatidyl-myo-inositol monomannoside <=> GDP + Triacylated phosphatidyl-myo-inositol dimannoside (R12041, EC 2.4.1.346). Catalysed by phosphatidyl-myo-inositol dimannoside synthase: LK06_007545.
Triacylated phosphatidyl-myo-inositol dimannoside <=> Triacylated phosphatidyl-myo-inositol trimannoside. GDP-D-mannose + Triacylated phosphatidyl-myo-inositol dimannoside <=> GDP + Triacylated phosphatidyl-myo-inositol trimannoside (R11994, EC 2.4.1.-). Catalysed by alpha-1,6-mannosyltransferase: LK06_003800.
Phosphatidyl-myo-inositol monomannoside <=> Phosphatidyl-myo-inositol dimannoside. GDP-D-mannose + Phosphatidyl-myo-inositol monomannoside <=> GDP + Phosphatidyl-myo-inositol dimannoside (R12040, EC 2.4.1.346). Catalysed by phosphatidyl-myo-inositol dimannoside synthase: LK06_007545.
Menaquinone <=> Menaquinol. Menaquinone + H+ + NADH <=> Menaquinol + NAD+ (R02964, EC 1.6.5.2). Catalysed by NAD(P)H dehydrogenase (quinone): LK06_012685.
